De Novo Triacylglycerol Biosynthesis TG(20:1(11Z)/24:1(15Z)/22:5(4Z,7Z,10Z,13Z,16Z)) (PW137947)

Organism: Mus musculus
Category: Metabolic
Propagated by homology from PW023671

Summary:
A triglyceride (TG, triacylglycerol, TAG, or triacylglyceride) is an ester derived from glycerol and three fatty acids. Triglycerides are the main constituents of body fat in humans and other animals, as well as vegetable fat. They are also present in the blood to enable the bidirectional transference of adipose fat and blood glucose from the liver, and are a major component of human skin oils. (Wikipedia) De novo biosynthesis of triglycerides is also known as the phosphatidic acid pathway, and it is mainly associated with the liver and adipose tissue. All membrane-localized enzymes are coloured dark green in the image. First, dihydroxyacetone phosphate (or glycerone phosphate) from glycolysis is used by the cytosolic enzyme glycerol-3-phosphate dehydrogenase [NAD(+)] to synthesize sn-glycerol 3-phosphate. Second, the mitochondrial outer membrane enzyme glycerol-3-phosphate acyltransferase esterifies an acyl-group to the sn-1 position of sn-glycerol 3-phosphate to form 1-acyl-sn-glycerol 3-phosphate (lysophosphatidic acid or LPA). The next three steps are localized to the endoplasmic reticulum membrane. The enzyme 1-acyl-sn-glycerol-3-phosphate acyltransferase converts LPA into phosphatidic acid (1,2-diacyl-sn-glycerol 3-phosphate) by esterifying an acyl-group to the sn-2 position of the glycerol backbone. Next, magnesium-dependent phosphatidate phosphatase catalyzes the conversion of phosphatidic acid into diacylglycerol. Last, the enzyme diacylglycerol O-acyltransferase synthesizes triacylglycerol from diacylglycerol and a fatty acyl-CoA.

Reactions among these elements:
1. Dihydroxyacetone phosphate + NADH => Glycerol 3-phosphate + NAD; catalyst: Glycerol-3-phosphate dehydrogenase [NAD(+)], cytoplasmic (Gpd1)
2. Gondoyl-CoA + Glycerol 3-phosphate => Coenzyme A + LysoPA(20:1(11Z)/0:0); catalyst: Glycerol-3-phosphate acyltransferase (Gpam)
3. LysoPA(20:1(11Z)/0:0) + Nervonoyl-CoA => Coenzyme A + PA(20:1(11Z)/24:1(15Z)); catalyst: 1-Acyl-sn-glycerol-3-phosphate acyltransferase (Agpat2)
4. PA(20:1(11Z)/24:1(15Z)) + Water => DG(20:1(11Z)/24:1(15Z)/0:0) + Phosphate; catalyst: Phosphatidate phosphatase (Lpin1)
5. DG(20:1(11Z)/24:1(15Z)/0:0) + Osbondoyl-CoA => TG(20:1(11Z)/24:1(15Z)/22:5(4Z,7Z,10Z,13Z,16Z)) + Coenzyme A; catalyst: Diacylglycerol O-acyltransferase

Proteins:
Glycerol-3-phosphate dehydrogenase [NAD(+)], cytoplasmic (Gpd1, P13707); Glycerol-3-phosphate dehydrogenase [NAD(+)], cytoplasmic (Gpd1, Q5DTS5); Glycerol-3-phosphate acyltransferase; 1-acyl-sn-glycerol-3-phosphate acyltransferase

Genes in the diagram:
Gpam, Agpat1, Lpin1, Dgat1

Metabolites:
Coenzyme A; DG(20:1(11Z)/24:1(15Z)/0:0); Dihydroxyacetone phosphate; Glycerol 3-phosphate; Gondoyl-CoA; Hydrogen Ion; LysoPA(20:1(11Z)/0:0); NAD; NADH; Nervonoyl-CoA; Osbondoyl-CoA; PA(20:1(11Z)/24:1(15Z)); Phosphate; TG(20:1(11Z)/24:1(15Z)/22:5(4Z,7Z,10Z,13Z,16Z)); Water